Gut microbiome atlas model msp_0225: Inositol phosphate metabolism
Organism: Alistipes obesi (metagenomic species pangenome msp_0225)
6 reactions.
The model file names no subsystems; reactions are grouped by the subsystem or pathway that their identifiers have in BiGG, VMH, KEGG or MetaCyc, so a group may be only a fragment of its pathway.

1. myo-Inositol 4-phosphate phosphahydrolase (rxn00882), EC 3.1.3.25
   H2O + Inositol 4-phosphate → Phosphate + H+ + L-Inositol  (cytosol)

2. 2,4,6/3,5-Pentahydroxycyclohexanone hydro-lyase (rxn02007), EC 4.2.1.44
   2-Inosose → H2O + DKDI  (cytosol)

3. D-myo-Inositol 1,3,4,5-tetrakisphosphate 3-phosphohydrolase (rxn02461), EC 3.1.3.62
   H2O + Inositol 1,3,4,5-tetrakisphosphate → Phosphate + H+ + Ins(1,4,5)P3  (cytosol)

4. 1-Phosphatidyl-D-myo-inositol inositolphosphohydrolase (rxn06362), EC 3.1.4.3, 4.6.1.13
   H2O + 1-Phosphatidyl-myo-inositol → Inositol 1-phosphate + 1,2-Diacyl-sn-glycerol  (cytosol)

5. myo-Inositol 1-phosphate phosphahydrolase (rxn00881), EC 3.1.3.25
   H2O + Inositol 1-phosphate → Phosphate + H+ + L-Inositol  (cytosol)

6. ATP:1-Phosphatidyl-1D-myo-inositol 4-phosphotransferase (rxn06365), EC 2.7.1.67
   ATP + 1-Phosphatidyl-myo-inositol → ADP + Phosphatidylinositol 4-phosphate  (cytosol)